Sphingolipid metabolism in Enterococcus faecium EnGen0316
Subsystem of AGORA2 Enterococcus faecium EnGen0316, a genome-scale metabolic model of Enterococcus faecium EnGen0316, version 2.01. It holds 6 reactions and 9 genes.

1. N-Acetyl-D-galactosaminyl-(N-acetylneuraminyl)-D-galactosyl-D-glucosylceramide Hydrolase (AGAGGCERH)
   N-Acetyl-D-galactosaminyl-1,4-beta-N-acetylneuraminyl-2,3-alpha-D- galactosyl-1,4-beta-D-glucosylceramide + H2O <=> N-acetylneuraminate + GA2  (cytosol)
   Genes: UKG_RS05510 or WP_002296776.1 or WP_002287583.1 or UKG_RS18155 or UKG_RS06745 or UKG_RS06915 or UKG_RS12630

2. (N-Acetylneuraminyl)-D-galactosyl-D-glucosylceramide hydrolase (DGALGCH)
   beta-D-Galactosyl-1,4-beta-D-glucosylceramide + N-acetylneuraminate <=> alpha-N-acetylneuraminosyl-(2->3)-beta-D-galactosyl-(1->4)-beta-D-glucosylceramide(1-) + H2O  (cytosol)
   Genes: WP_002296776.1 or UKG_RS05510 or WP_002287583.1 or UKG_RS18155 or UKG_RS06745 or UKG_RS06915 or UKG_RS12630

3. beta-D-Galactosyl-1,4-beta-D-glucosylceramide galactohydrolase (BGBGCGH)
   beta-D-Galactosyl-1,4-beta-D-glucosylceramide + H2O <=> D-Galactose + D-glucosyl-N-acylsphingosine  (cytosol)
   Genes: E6A31_RS07475

4. beta-D-Galactosyl-1,4-beta-D-glucosylceramide galactohydrolase (BGSLGCGH)
   beta-D-Galactosyl-1,4-beta-D-glucosylceramide + H2O <=> beta D-Galactose + D-glucosyl-N-acylsphingosine  (cytosol)
   Genes: E6A31_RS07475

5. Sialidase, Cytosol (Neu2) (NEU21)
   N-acetylneuraminosyl-D-galactosyl-N-acetyl-D-galactosaminyl-(N-acetylneuraminosyl)-D-galactosyl-D-glucosylceramide dianion + H2O => N-acetylneuraminate + ganglioside GM1  (cytosol)
   Genes: UKG_RS18155 or UKG_RS06745 or UKG_RS12630 or UKG_RS06915 or WP_002296776.1 or UKG_RS05510 or WP_002287583.1

6. Serine C-Palmitoyltransferase (SERPT), EC 2.3.1.50
   H+ + Palmitoyl-CoA (n-C16:0CoA) + L-serine => (2S)-1-hydroxy-3-oxooctadecan-2-aminium + CO2 + CoA  (cytosol)
   Genes: pflB